kegg_model (ArnaudBelcour/kegg2bipartitegraph): Benzoate degradation, cyclohexanecarboxylic acid =>pimeloyl-CoA
Organism: an organism or community that the file does not name
5 reactions and 5 genes.

- Cyclohexane-1-carboxylate + CoA + ATP -> Cyclohexane-1-carbonyl-CoA + AMP + Diphosphate in the cytosol. rxn03896, encoded by K04116.
- Cyclohexane-1-carbonyl-CoA + Acceptor -> Cyclohex-1-ene-1-carbonyl-CoA + Reduced acceptor in the cytosol. rxn06944, encoded by K04117.
- Cyclohex-1-ene-1-carbonyl-CoA + H2O -> 2-Hydroxycyclohexane-1-carbonyl-CoA in the cytosol. rxn03879, encoded by K07534.
- 2-Hydroxycyclohexane-1-carbonyl-CoA + NAD+ -> 2-Oxocyclohexane-1-carbonyl-CoA + NADH + H+ in the cytosol. rxn03864, encoded by K07535.
- 2-Oxocyclohexane-1-carbonyl-CoA + H2O -> Pimeloyl-CoA in the cytosol. rxn03871, encoded by K07536.

Genes: K07536, K07534, K07535, K04116, K04117